A KEGG organism pathway
Organism: Staphylococcus sp. NRL 16/872 (Prokaryotes > Bacteria > Bacilli > Staphylococcus)
The steps and any description are KEGG's general ones. This genome's genes are matched to them by orthology.
Only part of this genome's gene assignments is listed here.

Reaction sequence 1 (genes listed for only part of it):
1) 5-Phospho-alpha-D-ribose 1-diphosphate + L-Glutamine => 5-Phosphoribosylamine. 5-Phosphoribosylamine + Diphosphate + L-Glutamate <=> L-Glutamine + 5-Phospho-alpha-D-ribose 1-diphosphate + H2O (R01072, EC 2.4.2.14). Catalysed by amidophosphoribosyltransferase: purF (MT340_008795).
2) 5-Phosphoribosylamine => 5'-Phosphoribosylglycinamide. Reaction R04144.
3) 5'-Phosphoribosylglycinamide => 5'-Phosphoribosyl-N-formylglycinamide. Reaction R04325 or R06974.
4) 5'-Phosphoribosyl-N-formylglycinamide => 2-(Formamido)-N1-(5'-phosphoribosyl)acetamidine. ATP + 5'-Phosphoribosyl-N-formylglycinamide + L-Glutamine + H2O <=> ADP + Orthophosphate + 2-(Formamido)-N1-(5'-phosphoribosyl)acetamidine + L-Glutamate (R04463, EC 6.3.5.3). Catalysed by phosphoribosylformylglycinamidine synthase subunit PurS: purS (MT340_008810); phosphoribosylformylglycinamidine synthase subunit PurQ / glutaminase: purQ (MT340_008805); phosphoribosylformylglycinamidine synthase subunit PurL: purL (MT340_008800).
5) 2-(Formamido)-N1-(5'-phosphoribosyl)acetamidine => Aminoimidazole ribotide. ATP + 2-(Formamido)-N1-(5'-phosphoribosyl)acetamidine <=> ADP + Orthophosphate + Aminoimidazole ribotide (R04208, EC 6.3.3.1). Catalysed by phosphoribosylformylglycinamidine cyclo-ligase: purM (MT340_008790).
6) Aminoimidazole ribotide => 5-Carboxyamino-1-(5-phospho-D-ribosyl)imidazole. Reaction R07404.
7) 5-Carboxyamino-1-(5-phospho-D-ribosyl)imidazole <=> 1-(5-Phospho-D-ribosyl)-5-amino-4-imidazolecarboxylate. Reaction R07405.
8) 1-(5-Phospho-D-ribosyl)-5-amino-4-imidazolecarboxylate <=> 1-(5'-Phosphoribosyl)-5-amino-4-(N-succinocarboxamide)-imidazole. Reaction R04591.
9) 1-(5'-Phosphoribosyl)-5-amino-4-(N-succinocarboxamide)-imidazole <=> 1-(5'-Phosphoribosyl)-5-amino-4-imidazolecarboxamide. 1-(5'-Phosphoribosyl)-5-amino-4-(N-succinocarboxamide)-imidazole <=> Fumarate + 1-(5'-Phosphoribosyl)-5-amino-4-imidazolecarboxamide (R04559, EC 4.3.2.2). Catalysed by adenylosuccinate lyase: purB (MT340_004585).
10) 1-(5'-Phosphoribosyl)-5-amino-4-imidazolecarboxamide => 1-(5'-Phosphoribosyl)-5-formamido-4-imidazolecarboxamide. 10-Formyltetrahydrofolate + 1-(5'-Phosphoribosyl)-5-amino-4-imidazolecarboxamide <=> Tetrahydrofolate + 1-(5'-Phosphoribosyl)-5-formamido-4-imidazolecarboxamide (R04560, EC 2.1.2.3). Catalysed by phosphoribosylaminoimidazolecarboxamide formyltransferase / IMP cyclohydrolase: purH (MT340_008780).
11) 1-(5'-Phosphoribosyl)-5-formamido-4-imidazolecarboxamide <=> IMP. IMP + H2O <=> 1-(5'-Phosphoribosyl)-5-formamido-4-imidazolecarboxamide (R01127, EC 3.5.4.10). Catalysed by phosphoribosylaminoimidazolecarboxamide formyltransferase / IMP cyclohydrolase: purH.

Reaction sequence 2 (genes listed for only part of it):
1) IMP => N6-(1,2-Dicarboxyethyl)-AMP. Reaction R01135.
2) N6-(1,2-Dicarboxyethyl)-AMP => AMP. N6-(1,2-Dicarboxyethyl)-AMP <=> Fumarate + AMP (R01083, EC 4.3.2.2). Catalysed by adenylosuccinate lyase: purB.
3) AMP <=> ADP. Reaction R00127 or R00333.
4) ADP <=> ATP. ATP + NDP <=> ADP + Nucleoside triphosphate (R00331, EC 2.7.4.6). Catalysed by nucleoside-diphosphate kinase: ndk (MT340_007035).

Reaction sequence 3:
1) ADP => dADP. dADP + Thioredoxin disulfide + H2O <=> Thioredoxin + ADP (R02017, EC 1.17.4.1). Catalysed by ribonucleoside-diphosphate reductase alpha chain: nrdE (MT340_010305).
2) dADP <=> dATP. ATP + dADP <=> ADP + dATP (R01137, EC 2.7.4.6). Catalysed by nucleoside-diphosphate kinase: ndk.
3) New starting compound: GDP => dGDP. dGDP + Thioredoxin disulfide + H2O <=> GDP + Thioredoxin (R02019, EC 1.17.4.1). Catalysed by ribonucleoside-diphosphate reductase alpha chain: nrdE.
4) dGDP <=> dGTP. ATP + dGDP <=> ADP + dGTP (R01857, EC 2.7.4.6). Catalysed by nucleoside-diphosphate kinase: ndk.
5) New starting compound: CDP => dCDP. dCDP + Thioredoxin disulfide + H2O <=> Thioredoxin + CDP (R02024, EC 1.17.4.1). Catalysed by ribonucleoside-diphosphate reductase alpha chain: nrdE.
6) dCDP => dCTP. ATP + dCDP <=> ADP + dCTP (R02326, EC 2.7.4.6). Catalysed by nucleoside-diphosphate kinase: ndk.
7) New starting compound: UDP => dUDP. dUDP + Thioredoxin disulfide + H2O <=> Thioredoxin + UDP (R02018, EC 1.17.4.1). Catalysed by ribonucleoside-diphosphate reductase alpha chain: nrdE.
8) dUDP => dUTP. ATP + dUDP <=> ADP + dUTP (R02331, EC 2.7.4.6). Catalysed by nucleoside-diphosphate kinase: ndk.

Reaction sequence 4 (genes listed for only part of it):
1) IMP => Xanthosine 5'-phosphate. Reaction R01130.
2) Xanthosine 5'-phosphate => GMP. ATP + Xanthosine 5'-phosphate + Ammonia <=> AMP + Diphosphate + GMP (R01230, EC 6.3.5.2). Catalysed by GMP synthase (glutamine-hydrolysing): guaA (MT340_011930). Alternatively: ATP + Xanthosine 5'-phosphate + L-Glutamine + H2O <=> AMP + Diphosphate + GMP + L-Glutamate (R01231, EC 6.3.5.2). Catalysed by GMP synthase (glutamine-hydrolysing): guaA.
3) GMP <=> GDP. Reaction R00332.
4) GDP <=> GTP. ATP + GDP <=> ADP + GTP (R00330, EC 2.7.4.6). Catalysed by nucleoside-diphosphate kinase: ndk.

Further reactions:
- Inosine <=> Hypoxanthine. Inosine + Orthophosphate <=> Hypoxanthine + alpha-D-Ribose 1-phosphate (R01863, EC 2.4.2.1). Catalysed by purine-nucleoside phosphorylase: deoD (MT340_003910).
- Guanosine <=> Guanine. Guanosine + Orthophosphate <=> Guanine + alpha-D-Ribose 1-phosphate (R02147, EC 2.4.2.1). Catalysed by purine-nucleoside phosphorylase: deoD.
- Hypoxanthine => IMP. IMP + Diphosphate <=> Hypoxanthine + 5-Phospho-alpha-D-ribose 1-diphosphate (R01132, EC 2.4.2.8). Catalysed by hypoxanthine phosphoribosyltransferase: hpt (MT340_011565).
- Adenine <=> Deoxyadenosine. Deoxyadenosine + Orthophosphate <=> Adenine + 2-Deoxy-D-ribose 1-phosphate (R02557, EC 2.4.2.1). Catalysed by purine-nucleoside phosphorylase: deoD.
- Deoxyinosine <=> Hypoxanthine. Deoxyinosine + Orthophosphate <=> Hypoxanthine + 2-Deoxy-D-ribose 1-phosphate (R02748, EC 2.4.2.1). Catalysed by purine-nucleoside phosphorylase: deoD.
- Adenosine <=> Adenine. Adenosine + Orthophosphate <=> Adenine + alpha-D-Ribose 1-phosphate (R01561, EC 2.4.2.1). Catalysed by purine-nucleoside phosphorylase: deoD.
- Xanthine => Xanthosine 5'-phosphate. Xanthosine 5'-phosphate + Diphosphate <=> Xanthine + 5-Phospho-alpha-D-ribose 1-diphosphate (R02142, EC 2.4.2.22, 2.4.2.8). Catalysed by hypoxanthine phosphoribosyltransferase: hpt; xanthine phosphoribosyltransferase: xpt (MT340_011945).
- Xanthosine <=> Xanthine. Xanthosine + Orthophosphate <=> Xanthine + alpha-D-Ribose 1-phosphate (R02297, EC 2.4.2.1). Catalysed by purine-nucleoside phosphorylase: deoD.
- GMP => IMP. IMP + Ammonia + NADP+ <=> GMP + NADPH + H+ (R01134, EC 1.7.1.7). Catalysed by GMP reductase: guaC (MT340_007595).
- Guanine => GMP. GMP + Diphosphate <=> Guanine + 5-Phospho-alpha-D-ribose 1-diphosphate (R01229, EC 2.4.2.22, 2.4.2.8). Catalysed by hypoxanthine phosphoribosyltransferase: hpt; xanthine phosphoribosyltransferase: xpt.
- N6-Succino-2-amino-2'-deoxyadenylate => dZMP. N6-Succino-2-amino-2'-deoxyadenylate <=> dZMP + Fumarate (R12851, EC 4.3.2.2). Catalysed by adenylosuccinate lyase: purB.
- dZDP => dZTP. dZDP + ATP <=> dZTP + ADP (R12853, EC 2.7.4.6). Catalysed by nucleoside-diphosphate kinase: ndk.
- Deoxyguanosine <=> Guanine. Deoxyguanosine + Orthophosphate <=> Guanine + 2-Deoxy-D-ribose 1-phosphate (R01969, EC 2.4.2.1). Catalysed by purine-nucleoside phosphorylase: deoD.
- IDP <=> ITP. ATP + IDP <=> ADP + ITP (R00722, EC 2.7.4.6). Catalysed by nucleoside-diphosphate kinase: ndk.
- alpha-D-Ribose 1-phosphate <=> D-Ribose 5-phosphate (R01057, EC 5.4.2.7). Catalysed by phosphopentomutase: deoB (MT340_003925).
- dIDP <=> dITP. ATP + dIDP <=> ADP + dITP (R03530, EC 2.7.4.6). Catalysed by nucleoside-diphosphate kinase: ndk.
- Sulfate => Adenylyl sulfate. ATP + Sulfate <=> Diphosphate + Adenylyl sulfate (R00529, EC 2.7.7.4). Catalysed by sulfate adenylyltransferase: sat (MT340_001625).

The pathway described above: Purine metabolism - Staphylococcus sp. NRL 16/872
KEGG pathway staz00230
Class: Metabolism > Nucleotide metabolism

Modules complete in this genome:
- De novo purine biosynthesis, PRPP + glutamine => IMP (M00048)
- Adenine ribonucleotide biosynthesis, IMP => ADP,ATP (M00049)
